Membrane Lipid Metabolism in an organism or community that the file does not name
Subsystem of SRR9274702.asm1 (Gibbons-Lab/2021_microbiome_course_data), a genome-scale metabolic model of an organism or community that the file does not name. It holds 34 reactions and 4 genes.
The model file names no subsystems; reactions are grouped by the subsystem or pathway that their identifiers have in BiGG, VMH, KEGG or MetaCyc, so a group may be only a fragment of its pathway.

- Acetyl-CoA + Hexanoyl-CoA (n-C6:0CoA) <=> 3-Oxooctanoyl-CoA + CoA in the cytosol. Acetyl-CoA C-acyltransferase (hexanoyl-CoA) (r) (EC 2.3.1.9), no gene assigned.
- 3-Oxooctanoyl-CoA + H+ + NADH <=> (S)-3-Hydroxyoctanoyl-CoA + NAD+ in the cytosol. 3-hydroxyacyl-CoA dehydrogenase (3-oxooctanoyl-CoA) (EC 1.1.1.211, 1.1.1.35), encoded by k141_26_91.
- (S)-3-Hydroxyoctanoyl-CoA <=> H2O + Trans-Oct-2-enoyl-CoA in the cytosol. 3-hydroxyacyl-CoA dehydratase (3-hydroxyoctanoyl-CoA) (EC 4.2.1.17, 4.2.1.74), encoded by k141_26_91.
- FAD + Octanoyl-CoA (n-C8:0CoA) <=> FADH2 + Trans-Oct-2-enoyl-CoA in the cytosol. Acyl-CoA dehydrogenase (octanoyl-CoA) (EC 1.3.3.6, 1.3.8.7, 1.3.8.8, 1.3.99.-, 1.3.99.3), no gene assigned.
- (S)-3-Hydroxyoctanoyl-CoA + NAD+ => 3-Oxooctanoyl-CoA + H+ + NADH in the cytosol. 3-hydroxyacyl-CoA dehydrogenase (3-oxooctanoyl-CoA) (EC 1.1.1.211, 1.1.1.35), encoded by k141_26_91.
- Acetyl-CoA + ATP + Bicarbonate => ADP + H+ + Malonyl CoA + Phosphate in the cytosol. Acetyl-CoA carboxylase (EC 6.4.1.2), encoded by k141_47_205 or k141_47_206 or (k141_47_205 and k141_47_206).
- Acyl carrier protein + Malonyl CoA <=> CoA + Malonyl-[acyl-carrier protein] in the cytosol. Malonyl-CoA-ACP transacylase (EC 2.3.1.-, 2.3.1.0, 2.3.1.39, 2.3.1.85, 2.3.1.86), encoded by k141_47_204.
- Decanoyl-CoA (n-C10:0CoA) + FAD <=> Trans-Dec-2-enoyl-CoA + FADH2 in the cytosol. Acyl-CoA dehydrogenase (decanoyl-CoA) (EC 1.3.99.3), no gene assigned.
- (S)-3-Hydroxydecanoyl-CoA <=> Trans-Dec-2-enoyl-CoA + H2O in the cytosol. 3-hydroxyacyl-CoA dehydratase (3-hydroxydecanoyl-CoA) (EC 4.2.1.17, 4.2.1.74), encoded by k141_26_91.
- Tetradecenoyl-CoA (n-C14:1CoA) <=> Trans-Tetradec-2-enoyl-CoA in the cytosol. 3-cis-2-trans-enoyl-CoA isomerase (EC 5.3.3.8), encoded by k141_26_91.
- (S)-3-Hydroxytetradecanoyl-CoA <=> H2O + Trans-Tetradec-2-enoyl-CoA in the cytosol. 3-hydroxyacyl-CoA dehydratase (3-hydroxytetradecanoyl-CoA) (EC 4.2.1.17, 4.2.1.74), encoded by k141_26_91.
- Hexadecenoyl-CoA (n-C16:1CoA) <=> Trans-Hexadec-2-enoyl-CoA in the cytosol. 3-cis-2-trans-enoyl-CoA isomerase (EC 5.3.3.8), encoded by k141_26_91.
- (S)-3-Hydroxyhexadecanoyl-CoA <=> H2O + Trans-Hexadec-2-enoyl-CoA in the cytosol. 3-hydroxyacyl-CoA dehydratase (3-hydroxyhexadecanoyl-CoA) (EC 4.2.1.17, 4.2.1.74), encoded by k141_26_91.
- Octadecenoyl-CoA (n-C18:1CoA) <=> Trans-Octadec-2-enoyl-CoA in the cytosol. 3-cis-2-trans-enoyl-CoA isomerase (EC 5.3.3.8), encoded by k141_26_91.
- (S)-3-Hydroxyoctadecanoyl-CoA <=> H2O + Trans-Octadec-2-enoyl-CoA in the cytosol. 3-hydroxyacyl-CoA dehydratase (3-hydroxyoctadecanoyl-CoA) (EC 4.2.1.134, 4.2.1.17), encoded by k141_26_91.
- 3-Ocopentanoyl-CoA + H+ + NADH <=> 3-Hydroxypentoyl-CoA + NAD+ in the cytosol. 3-hydroxyacyl-CoA dehydrogenase (3-hydroxyacyl-CoA dehydrogenase (3-oxovaleryl-CoA)), encoded by k141_26_91.
- 3-Hydroxypentoyl-CoA <=> H2O + Pent-2-enoyl-CoA in the cytosol. 3-hydroxyacyl-CoA dehydratase (3-hydroxypentanoyl-CoA), encoded by k141_26_91.
- (S)-3-Hydroxybutanoyl-CoA <=> Crotonoyl-CoA + H2O in the cytosol. 3-hydroxyacyl-CoA dehydratase (3-hydroxybutanoyl-CoA) (EC 4.2.1.150, 4.2.1.17, 4.2.1.55), encoded by k141_26_91.
- (S)-3-Hydroxyhexanoyl-CoA <=> H2O + Trans-Hex-2-enoyl-CoA in the cytosol. 3-hydroxyacyl-CoA dehydratase (3-hydroxyhexanoyl-CoA) (EC 4.2.1.17, 4.2.1.74), encoded by k141_26_91.
- (S)-3-Hydroxydodecanoyl-CoA <=> Trans-Dodec-2-enoyl-CoA + H2O in the cytosol. 3-hydroxyacyl-CoA dehydratase (3-hydroxydodecanoyl-CoA) (EC 4.2.1.17, 4.2.1.74), encoded by k141_26_91.
- Acetoacetyl-CoA + H+ + NADH <=> (S)-3-Hydroxybutanoyl-CoA + NAD+ in the cytosol. 3-hydroxyacyl-CoA dehydrogenase (acetoacetyl-CoA) (EC 1.1.1.35), encoded by k141_26_91.
- (S)-3-Hydroxybutanoyl-CoA + NAD+ => Acetoacetyl-CoA + H+ + NADH in the cytosol. 3-hydroxyacyl-CoA dehydrogenase (acetoacetyl-CoA) (EC 1.1.1.35), encoded by k141_26_91.
- 3-Oxohexanoyl-CoA + H+ + NADH <=> (S)-3-Hydroxyhexanoyl-CoA + NAD+ in the cytosol. 3-hydroxyacyl-CoA dehydrogenase (3-oxohexanoyl-CoA) (EC 1.1.1.211, 1.1.1.35), encoded by k141_26_91.
- (S)-3-Hydroxyhexanoyl-CoA + NAD+ => 3-Oxohexanoyl-CoA + H+ + NADH in the cytosol. 3-hydroxyacyl-CoA dehydrogenase (3-oxohexanoyl-CoA) (EC 1.1.1.211, 1.1.1.35), encoded by k141_26_91.
- 3-Oxodecanoyl-CoA + H+ + NADH <=> (S)-3-Hydroxydecanoyl-CoA + NAD+ in the cytosol. 3-hydroxyacyl-CoA dehydrogenase (3-oxodecanoyl-CoA) (EC 1.1.1.211, 1.1.1.35), encoded by k141_26_91.
- (S)-3-Hydroxydecanoyl-CoA + NAD+ => 3-Oxodecanoyl-CoA + H+ + NADH in the cytosol. 3-hydroxyacyl-CoA dehydrogenase (3-oxodecanoyl-CoA) (EC 1.1.1.211, 1.1.1.35), encoded by k141_26_91.
- 3-Oxododecanoyl-CoA + H+ + NADH <=> (S)-3-Hydroxydodecanoyl-CoA + NAD+ in the cytosol. 3-hydroxyacyl-CoA dehydrogenase (3-oxododecanoyl-CoA) (EC 1.1.1.211, 1.1.1.35), encoded by k141_26_91.
- (S)-3-Hydroxydodecanoyl-CoA + NAD+ => 3-Oxododecanoyl-CoA + H+ + NADH in the cytosol. 3-hydroxyacyl-CoA dehydrogenase (3-oxododecanoyl-CoA) (EC 1.1.1.211, 1.1.1.35), encoded by k141_26_91.
- 3-Oxotetradecanoyl-CoA + H+ + NADH <=> (S)-3-Hydroxytetradecanoyl-CoA + NAD+ in the cytosol. 3-hydroxyacyl-CoA dehydrogenase (3-oxotetradecanoyl-CoA) (EC 1.1.1.211, 1.1.1.35), encoded by k141_26_91.
- (S)-3-Hydroxytetradecanoyl-CoA + NAD+ => 3-Oxotetradecanoyl-CoA + H+ + NADH in the cytosol. 3-hydroxyacyl-CoA dehydrogenase (3-oxotetradecanoyl-CoA) (EC 1.1.1.211, 1.1.1.35), encoded by k141_26_91.
- 3-Oxohexadecanoyl-CoA + H+ + NADH <=> (S)-3-Hydroxyhexadecanoyl-CoA + NAD+ in the cytosol. 3-hydroxyacyl-CoA dehydrogenase (3-oxohexadecanoyl-CoA) (EC 1.1.1.211, 1.1.1.35), encoded by k141_26_91.
- (S)-3-Hydroxyhexadecanoyl-CoA + NAD+ => 3-Oxohexadecanoyl-CoA + H+ + NADH in the cytosol. 3-hydroxyacyl-CoA dehydrogenase (3-oxohexadecanoyl-CoA) (EC 1.1.1.211, 1.1.1.35), encoded by k141_26_91.
- 3-Oxooctadecanoyl-CoA + H+ + NADH <=> (S)-3-Hydroxyoctadecanoyl-CoA + NAD+ in the cytosol. 3-hydroxyacyl-CoA dehydrogenase (3-oxooctadecanoyl-CoA), peroxisomal (EC 1.1.1.35), encoded by k141_26_91.
- (S)-3-Hydroxyoctadecanoyl-CoA + NAD+ => 3-Oxooctadecanoyl-CoA + H+ + NADH in the cytosol. 3-hydroxyacyl-CoA dehydrogenase (3-oxooctadecanoyl-CoA) (EC 1.1.1.35), encoded by k141_26_91.

Genes: k141_47_205, k141_47_206, k141_26_91, k141_47_204